Pathway: Biosynthesis of nucleotide sugars - Nostoc sp. PCC 7120
KEGG pathway ana01250
Organism: Nostoc sp. PCC 7120 (Prokaryotes > Bacteria > Cyanobacteriota > Nostoc)
Derived from the reference map by orthology, which does not show that the pathway is active here.
Class: Pathway map

[UDP-MurNAc biosynthesis, Fru-6P => UDP-MurNAc (module M00995, complete in this genome)]
1. D-Fructose 6-phosphate => D-Glucosamine 6-phosphate. L-Glutamine + D-Fructose 6-phosphate <=> L-Glutamate + D-Glucosamine 6-phosphate (R00768, EC 2.6.1.16). Catalysed by glutamine---fructose-6-phosphate transaminase (isomerizing): nodM (alr3464).
2. D-Glucosamine 6-phosphate => alpha-D-Glucosamine 1-phosphate. alpha-D-Glucosamine 1-phosphate <=> D-Glucosamine 6-phosphate (R02060, EC 5.4.2.10). Catalysed by phosphoglucosamine mutase: alr1900.
3. alpha-D-Glucosamine 1-phosphate => N-Acetyl-alpha-D-glucosamine 1-phosphate. Acetyl-CoA + alpha-D-Glucosamine 1-phosphate <=> CoA + N-Acetyl-alpha-D-glucosamine 1-phosphate (R05332, EC 2.3.1.157). Catalysed by bifunctional UDP-N-acetylglucosamine pyrophosphorylase / glucosamine-1-phosphate N-acetyltransferase: alr3921.
4. N-Acetyl-alpha-D-glucosamine 1-phosphate => UDP-N-acetyl-alpha-D-glucosamine. UTP + N-Acetyl-alpha-D-glucosamine 1-phosphate <=> Diphosphate + UDP-N-acetyl-alpha-D-glucosamine (R00416, EC 2.7.7.23). Catalysed by bifunctional UDP-N-acetylglucosamine pyrophosphorylase / glucosamine-1-phosphate N-acetyltransferase: alr3921.
5. UDP-N-acetyl-alpha-D-glucosamine => UDP-N-acetyl-3-(1-carboxyvinyl)-D-glucosamine. Phosphoenolpyruvate + UDP-N-acetyl-alpha-D-glucosamine <=> UDP-N-acetyl-3-(1-carboxyvinyl)-D-glucosamine + Orthophosphate (R00660, EC 2.5.1.7). Catalysed by UDP-N-acetylglucosamine 1-carboxyvinyltransferase: all0174.
6. UDP-N-acetyl-3-(1-carboxyvinyl)-D-glucosamine => UDP-N-acetylmuramate. UDP-N-acetylmuramate + NAD+ <=> UDP-N-acetyl-3-(1-carboxyvinyl)-D-glucosamine + NADH + H+ (R03191, EC 1.3.1.98). Catalysed by UDP-N-acetylmuramate dehydrogenase: alr5066. Alternatively: UDP-N-acetylmuramate + NADP+ <=> UDP-N-acetyl-3-(1-carboxyvinyl)-D-glucosamine + NADPH + H+ (R03192, EC 1.3.1.98). Catalysed by UDP-N-acetylmuramate dehydrogenase: alr5066.

[dTDP-L-Rha biosynthesis, Glc-1P => dTDP-L-Rha (module M00793, complete in this genome)]
1. D-Glucose 1-phosphate => dTDP-glucose. dTTP + D-Glucose 1-phosphate <=> Diphosphate + dTDP-glucose (R02328, EC 2.7.7.24). Catalysed by glucose-1-phosphate thymidylyltransferase: alr4491.
2. dTDP-glucose => dTDP-4-oxo-6-deoxy-D-glucose. dTDP-glucose <=> dTDP-4-oxo-6-deoxy-D-glucose + H2O (R06513, EC 4.2.1.46). Catalysed by dTDP-glucose 4,6-dehydratase: rfbB (alr0038).
3. dTDP-4-oxo-6-deoxy-D-glucose <=> dTDP-4-dehydro-beta-L-rhamnose (R06514, EC 5.1.3.13). Catalysed by dTDP-4-dehydrorhamnose 3,5-epimerase: rfbC (alr2830), rfbC (alr4489).
4. dTDP-4-dehydro-beta-L-rhamnose => dTDP-L-rhamnose. dTDP-L-rhamnose + NADP+ <=> dTDP-4-dehydro-beta-L-rhamnose + NADPH + H+ (R02777, EC 1.1.1.133). Catalysed by dTDP-4-dehydrorhamnose reductase: alr3336, rfbD (alr4490).

[GDP-Man biosynthesis, Fru-6P => GDP-Man (module M01000, complete in this genome)]
1. D-Fructose 6-phosphate <=> D-Mannose 6-phosphate. D-Mannose 6-phosphate <=> D-Fructose 6-phosphate (R00772, EC 5.3.1.8). Catalysed by mannose-6-phosphate isomerase: all4342, all4538.
2. D-Mannose 6-phosphate <=> D-Mannose 1-phosphate (R01818, EC 5.4.2.8). Catalysed by mannose-1-phosphate guanylyltransferase / phosphomannomutase: alr2361.
3. D-Mannose 1-phosphate => GDP-mannose. GTP + D-Mannose 1-phosphate <=> Diphosphate + GDP-mannose (R00885, EC 2.7.7.13). Catalysed by mannose-1-phosphate guanylyltransferase: alr3400; mannose-1-phosphate guanylyltransferase: alr0188; mannose-1-phosphate guanylyltransferase / phosphomannomutase: alr2361.

[GDP-L-Fuc biosynthesis, GDP-Man => GDP-L-Fuc (module M01016, complete in this genome)]
1. GDP-mannose => GDP-4-dehydro-6-deoxy-D-mannose. GDP-mannose <=> GDP-4-dehydro-6-deoxy-D-mannose + H2O (R00888, EC 4.2.1.47). Catalysed by GDPmannose 4,6-dehydratase: all4828, alr3424, asl4827.
2. GDP-4-dehydro-6-deoxy-D-mannose => GDP-L-fucose. GDP-L-fucose + NADP+ <=> GDP-4-dehydro-6-deoxy-D-mannose + NADPH + H+ (R05692, EC 1.1.1.271). Catalysed by GDP-L-fucose synthase: all4826.

[UDP-Glc biosynthesis, Glc => UDP-Glc (module M00549, partly present)]
1. alpha-D-Glucose => alpha-D-Glucose 6-phosphate. ATP + alpha-D-Glucose <=> ADP + alpha-D-Glucose 6-phosphate (R01786, EC 2.7.1.2). Catalysed by glucokinase: alr2973; glucokinase: all5002, alr1982. Alternatively: Polyphosphate + alpha-D-Glucose <=> Polyphosphate + alpha-D-Glucose 6-phosphate (R02189, EC 2.7.1.63). Catalysed by polyphosphate glucokinase: all1371.
2. alpha-D-Glucose 6-phosphate => D-Glucose 1-phosphate. Reaction R00959. No gene is listed for this step.
3. D-Glucose 1-phosphate => UDP-glucose. UTP + D-Glucose 1-phosphate <=> Diphosphate + UDP-glucose (R00289, EC 2.7.7.9). Catalysed by UTP--glucose-1-phosphate uridylyltransferase: all3274; UTP---glucose-1-phosphate uridylyltransferase: alr3400.

[UDP-Xyl/L-Ara biosynthesis, UDP-Glc => UDP-Xyl => UDP-L-Ala (module M00997, partly present)]
1. UDP-glucose => UDP-glucuronate. UDP-glucose + H2O + 2 NAD+ <=> UDP-glucuronate + 2 NADH + 2 H+ (R00286, EC 1.1.1.22). Catalysed by UDPglucose 6-dehydrogenase: alr0658.
2. UDP-glucuronate => UDP-D-xylose. UDP-glucuronate <=> UDP-D-xylose + CO2 (R01384, EC 4.1.1.35). Catalysed by UDP-glucuronate decarboxylase: rfbB (alr0657).
3. UDP-D-xylose <=> UDP-L-arabinose. Reaction R01473. No gene is listed for this step.

[Further reactions]
- D-Glucose 1-phosphate => CDP-glucose. CTP + D-Glucose 1-phosphate <=> Diphosphate + CDP-glucose (R00956, EC 2.7.7.33). Catalysed by glucose-1-phosphate cytidylyltransferase: alr2825.
- 1,6-Anhydro-N-acetyl-beta-muramate => N-Acetylmuramic acid 6-phosphate. ATP + 1,6-Anhydro-N-acetyl-beta-muramate + H2O <=> ADP + N-Acetylmuramic acid 6-phosphate (R12755, EC 2.7.1.170). Catalysed by anhydro-N-acetylmuramic acid kinase: all4520.
- dTDP-4-amino-4,6-dideoxy-D-glucose => dTDP-4-acetamido-4,6-dideoxy-D-glucose. Acetyl-CoA + dTDP-4-amino-4,6-dideoxy-D-glucose <=> CoA + dTDP-4-acetamido-4,6-dideoxy-D-glucose (R10174, EC 2.3.1.209). Catalysed by dTDP-4-amino-4,6-dideoxy-D-glucose acyltransferase: alr0555.
- UDP-N-acetyl-alpha-D-glucosamine <=> UDP-N-acetyl-D-mannosamine (R00420, EC 5.1.3.14). Catalysed by UDP-N-acetylglucosamine 2-epimerase (non-hydrolysing): all2497.
- UDP-glucose <=> UDP-alpha-D-galactose (R00291, EC 5.1.3.2). Catalysed by UDP-glucose 4-epimerase: all2853, all4713.
- D-Glucose 1-phosphate => ADP-glucose. ATP + D-Glucose 1-phosphate <=> Diphosphate + ADP-glucose (R00948, EC 2.7.7.27). Catalysed by glucose-1-phosphate adenylyltransferase: agp (all4645).
- alpha-D-Glucose 6-phosphate <=> D-Fructose 6-phosphate (R13199, EC 5.3.1.9). Catalysed by glucose-6-phosphate isomerase: alr1050.
- UDP-glucose => UDP-6-sulfoquinovose. UDP-glucose + Sulfite <=> UDP-6-sulfoquinovose + H2O (R05775, EC 3.13.1.1). Catalysed by UDP-sulfoquinovose synthase: alr1744.
- D-Fructose => D-Fructose 6-phosphate. ATP + D-Fructose <=> ADP + D-Fructose 6-phosphate (R00760, EC 2.7.1.4). Catalysed by fructokinase: alr0517.

[Modules complete in this genome]
- dTDP-L-Rha biosynthesis, Glc-1P => dTDP-L-Rha (M00793)
- UDP-GlcNAc biosynthesis, prokaryotes, Fru-6P => UDP-GlcNAc (M00909)
- UDP-MurNAc biosynthesis, Fru-6P => UDP-MurNAc (M00995)
- GDP-L-Fuc biosynthesis, GDP-Man => GDP-L-Fuc (M01016)
- GDP-Man biosynthesis, Fru-6P => GDP-Man (M01000)
